De Novo Triacylglycerol Biosynthesis TG(16:0/20:2(11Z,14Z)/22:1(13Z)) (SMP0032776, PW033676)

Organism: Homo sapiens
Category: Metabolic

Description
A triglyceride (TG, triacylglycerol, TAG, or triacylglyceride) is an ester derived from glycerol and three fatty acids. Triglycerides are the main constituents of body fat in humans and other animals, as well as vegetable fat. They are also present in the blood to enable the bidirectional transference of adipose fat and blood glucose from the liver, and are a major component of human skin oils. (Wikipedia) De novo biosynthesis of triglycerides is also known as the phosphatidic acid pathway, and it is mainly associated with the liver and adipose tissue. All membrane-localized enzymes are coloured dark green in the image. First, dihydroxyacetone phosphate (or glycerone phosphate) from glycolysis is used by the cytosolic enzyme glycerol-3-phosphate dehydrogenase [NAD(+)] to synthesize sn-glycerol 3-phosphate. Second, the mitochondrial outer membrane enzyme glycerol-3-phosphate acyltransferase esterifies an acyl-group to the sn-1 position of sn-glycerol 3-phosphate to form 1-acyl-sn-glycerol 3-phosphate (lysophosphatidic acid or LPA). The next three steps are localized to the endoplasmic reticulum membrane. The enzyme 1-acyl-sn-glycerol-3-phosphate acyltransferase converts LPA into phosphatidic acid (1,2-diacyl-sn-glycerol 3-phosphate) by esterifying an acyl-group to the sn-2 position of the glycerol backbone. Next, magnesium-dependent phosphatidate phosphatase catalyzes the conversion of phosphatidic acid into diacylglycerol. Last, the enzyme diacylglycerol O-acyltransferase synthesizes triacylglycerol from diacylglycerol and a fatty acyl-CoA.

Proteins
Glycerol-3-phosphate acyltransferase 1, mitochondrial (GPAM, Q9HCL2); Glycerol-3-phosphate dehydrogenase [NAD(+)], cytoplasmic (GPD1, P21695); 1-acyl-sn-glycerol-3-phosphate acyltransferase alpha (AGPAT1, Q99943); Diacylglycerol O-acyltransferase 1 (DGAT1, O75907); Phosphatidate phosphatase LPIN1 (LPIN1, Q14693)

Metabolites
Coenzyme A; DG(16:0/20:2(11Z,14Z)/0:0); Dihydroxyacetone phosphate; Eicosadienoyl-CoA; Erucoyl-CoA; Glycerol 3-phosphate; Hydrogen Ion; LPA(16:0/0:0); NAD; NADH; PA(16:0/20:2(11Z,14Z)); Palmityl-CoA; Phosphate; TG(16:0/20:2(11Z,14Z)/22:1(13Z)); Water

Steps
1. NADH + Dihydroxyacetone phosphate + Hydrogen Ion => NAD + Glycerol 3-phosphate; catalyst: Glycerol-3-phosphate dehydrogenase [NAD(+)], cytoplasmic (GPD1)
2. Palmityl-CoA + Glycerol 3-phosphate => Coenzyme A + LPA(16:0/0:0); catalyst: Glycerol-3-phosphate acyltransferase 1, mitochondrial (GPAM)
3. LPA(16:0/0:0) + Eicosadienoyl-CoA => Coenzyme A + PA(16:0/20:2(11Z,14Z)); catalyst: 1-acyl-sn-glycerol-3-phosphate acyltransferase alpha (AGPAT1)
4. Water + PA(16:0/20:2(11Z,14Z)) => DG(16:0/20:2(11Z,14Z)/0:0) + Phosphate; catalyst: Phosphatidate phosphatase LPIN1 (LPIN1)
5. DG(16:0/20:2(11Z,14Z)/0:0) + Erucoyl-CoA => Coenzyme A + TG(16:0/20:2(11Z,14Z)/22:1(13Z)); catalyst: Diacylglycerol O-acyltransferase 1 (DGAT1)

Linked pathways
Glycolysis via Dihydroxyacetone phosphate

References
PMID 18238778, PMID 21873652, PMID 16214399, PMID 8944226, PMID 24549054, PMID 7772607, PMID 14702039, PMID 17974005